Glutathione metabolism in Limosilactobacillus reuteri
Subsystem of Lactobacillus reuteri strain CSF8 (Tjmoutinho/Lactobacillus), a genome-scale metabolic model of Limosilactobacillus reuteri. It holds 4 reactions and 5 genes.
The model file names no subsystems; reactions are grouped by the subsystem or pathway that their identifiers have in BiGG, VMH, KEGG or MetaCyc, so a group may be only a fragment of its pathway.

1. L-cysteinylglycine dipeptidase, EC 3.4.11.1, 3.4.11.2, 3.4.11.23
   H2O + Cys-Gly ⇌ Glycine + L-Cysteine  (cytosol)
   Genes: 1598_._289_._peg_._400 or 1598_._289_._peg_._196

2. L-Glutamate:L-cysteine gamma-ligase (ADP-forming), EC 6.3.2.2
   ATP + L-Glutamate + L-Cysteine → ADP + Phosphate + H+ + gamma-Glutamylcysteine  (cytosol)
   Genes: 1598_._289_._peg_._411 or 1598_._289_._peg_._709

3. Thiosulfate:thiol sulfurtransferase, EC 2.8.1.3
   2 GSH + H2S2O3 ⇌ H+ + Sulfite + Oxidized glutathione + H2S  (cytosol)
   Genes: 1598_._289_._peg_._659

4. glutathione:NADP+ oxidoreductase, EC 1.6.4.2, 1.8.1.7
   NADPH + H+ + Oxidized glutathione → NADP + 2 GSH  (cytosol)

Genes: 1598_._289_._peg_._411, 1598_._289_._peg_._709, 1598_._289_._peg_._400, 1598_._289_._peg_._196, 1598_._289_._peg_._659